SRR22360842_bin.8 (ParkinsonLab/Chicken_microbiome): L-isoleucine biosynthesis I (from threonine)
Organism: an organism or community that the file does not name
5 reactions and 2 genes.

reaction | equation | compartment | EC | gene rule | PMID
L-serine ammonia-lyase | L-Serine => Pyruvate + NH3 | cytosol | 4.3.1.19, 4.2.1.16 | k141_10551_1460_285 | -
L-threonine ammonia-lyase (2-oxobutanoate-forming) | L-Threonine => NH3 + 2-Oxobutyrate | cytosol | 4.3.1.19, 4.2.1.16 | k141_10551_1460_285 | -
L-Leucine:2-oxoglutarate aminotransferase | 2-Oxoglutarate + L-Leucine <=> L-Glutamate + 4MOP | cytosol | 2.6.1.42 | k141_37488_908_3 | -
L-Valine:2-oxoglutarate aminotransferase | 2-Oxoglutarate + L-Valine <=> L-Glutamate + 3-Methyl-2-oxobutanoate | cytosol | 2.6.1.42 | k141_37488_908_3 | -
L-Isoleucine:2-oxoglutarate aminotransferase | 2-Oxoglutarate + L-Isoleucine <=> L-Glutamate + 3MOP | cytosol | 2.6.1.42 | k141_37488_908_3 | -